One subsystem of AGORA2 Streptococcus agalactiae NEM316, a genome-scale metabolic model of Streptococcus agalactiae NEM316, version 2.01: 7 reactions and 11 genes.

1. Aminobutyraldehyde Dehydrogenase, EC 1.2.1.-, 1.2.1.19, 1.2.1.3
   4-Aminobutanal + H2O + NAD+ => 4-Aminobutanoate + 2 H+ + NADH  (cytosol)
   Genes: WP_000323650.1 or (GBS_RS05815 or WP_000542446.1)

2. 4-Aminobutyraldehyde:nad[c]+ oxidoreductase, EC 1.2.1.3
   4-Aminobutanal + H2O + NADP+ <=> 4-Aminobutanoate + 2 H+ + NADPH  (cytosol)
   Genes: WP_000323650.1

3. beta-Alanyl-CoA cmmonia-lyase
   beta-Alanyl-CoA <=> H+ + Ammonium + acryloyl-CoA(4-)  (cytosol)
   Genes: GBS_RS00870 or WP_000164575.1

4. beta-Alanyl-N(pai)-methyl-L-histidine hydrolase
   Anserine + H2O <=> 3-Methylhistidine + beta-alanine  (cytosol)
   Genes: GBS_RS03810

5. N-(D-1-carboxyethyl)-beta-alanine:NAD+ oxidoreductase(beta-alanine-forming)
   beta-Alanopine + H2O + NAD+ <=> beta-alanine + H+ + NADH + Pyruvate  (cytosol)
   Genes: WP_000358398.1 or QOR44_RS06445 or GBS_RS07285

6. N-Acetyl-beta-alanine amidohydrolase
   H2O + N-Acetyl-beta-alanine <=> Acetate + beta-alanine  (cytosol)
   Genes: GBS_RS01655 or nagA

7. Beta-Aminopropion Aldehyde:NAD+ Oxidoreductase
   beta-Aminopropion aldehyde + H2O + NAD+ => beta-alanine + 2 H+ + NADH  (cytosol)
   Genes: WP_000323650.1

Subsystem: Beta-alanine metabolism